Glycerolipid metabolism in Mycobacterium tuberculosis H37Rv
Subsystem of ecMycoModel_max (Blanka-Izso/GECKO), a genome-scale metabolic model of Mycobacterium tuberculosis H37Rv. It holds 4 reactions and 3 genes.
The model file names no subsystems; reactions are grouped by the subsystem or pathway that their identifiers have in BiGG, VMH, KEGG or MetaCyc, so a group may be only a fragment of its pathway.

reaction | equation | compartment | EC | gene rule | PMID
ALCD19y: Alcohol dehydrogenase  glycerol  NADP | D-Glyceraldehyde + H+ + Nicotinamide adenine dinucleotide phosphate - reduced + 0.180041 prot_Rv3045 → Glycerol + Nicotinamide adenine dinucleotide phosphate | cytosol | 1.1.1.372, 1.1.1.72, 1.1.1.21, 1.1.1.2 | adhC [Rv3045] | -
ALCD19y_REV: Alcohol dehydrogenase  glycerol  NADP  (reversible) | Glycerol + Nicotinamide adenine dinucleotide phosphate + 0.0387155 prot_Rv3045 → D-Glyceraldehyde + H+ + Nicotinamide adenine dinucleotide phosphate - reduced | cytosol | 1.1.1.372, 1.1.1.72, 1.1.1.21, 1.1.1.2 | adhC [Rv3045] | -
GLYALDDr_EXP_1: D-Glyceraldehyde dehydrogenase | D-Glyceraldehyde + H2O + Nicotinamide adenine dinucleotide + 0.0558542 prot_Rv2858c → (R)-Glycerate + 2 H+ + Nicotinamide adenine dinucleotide - reduced | cytosol | 1.2.1.3 | aldC [Rv2858c] | -
GLYALDDr_EXP_2: D-Glyceraldehyde dehydrogenase | D-Glyceraldehyde + H2O + Nicotinamide adenine dinucleotide + 0.0631644 prot_Rv0458 → (R)-Glycerate + 2 H+ + Nicotinamide adenine dinucleotide - reduced | cytosol | 1.2.1.3 | Rv0458 | -